# Cardiolipin Biosynthesis CL(18:2(9Z,12Z)/18:1(11Z)/18:2(9Z,12Z)/18:2(9Z,12Z)) (SMP0094812, PW095833)

Organism: Rattus norvegicus
Category: Metabolic

## Description
Cardiolipin (CL) is an important component of the inner mitochondrial membrane where it constitutes about 20% of the total lipid composition. It is essential for the optimal function of numerous enzymes that are involved in mitochondrial energy metabolism (Wikipedia). Cardiolipin biosynthesis occurs mainly in the mitochondria, but there also exists an alternative synthesis route for CDP-diacylglycerol that takes place in the endoplasmic reticulum. This second route may supplement this pathway. All membrane-localized enzymes are coloured dark green in the image. First, dihydroxyacetone phosphate (or glycerone phosphate) from glycolysis is used by the cytosolic enzyme glycerol-3-phosphate dehydrogenase [NAD(+)] to synthesize sn-glycerol 3-phosphate. Second, the mitochondrial outer membrane enzyme glycerol-3-phosphate acyltransferase esterifies an acyl-group to the sn-1 position of sn-glycerol 3-phosphate to form 1-acyl-sn-glycerol 3-phosphate (lysophosphatidic acid or LPA). Third, the enzyme 1-acyl-sn-glycerol-3-phosphate acyltransferase converts LPA into phosphatidic acid (PA or 1,2-diacyl-sn-glycerol 3-phosphate) by esterifying an acyl-group to the sn-2 position of the glycerol backbone. PA is then transferred to the inner mitochondrial membrane to continue cardiolipin synthesis. Fourth, magnesium-dependent phosphatidate cytidylyltransferase catalyzes the conversion of PA into CDP-diacylglycerol. Fifth, CDP-diacylglycerol--glycerol-3-phosphate 3-phosphatidyltransferase synthesizes phosphatidylglycerophosphate (PGP). Sixth, phosphatidylglycerophosphatase and protein-tyrosine phosphatase dephosphorylates PGP to form phosphatidylglycerol (PG). Last, cardiolipin synthase catalyzes the synthesis of cardiolipin by transferring a phosphatidyl group from a second CDP-diacylglycerol to PG. It requires a divalent metal cation cofactor.

## Reactions
1. NADH + Dihydroxyacetone phosphate + Hydrogen Ion => NAD + Glycerol 3-phosphate; catalysed by Glycerol-3-phosphate dehydrogenase [NAD(+)], cytoplasmic (Gpd1l)
2. Linoleoyl-CoA + Glycerol 3-phosphate => Coenzyme A + LPA(18:2(9Z,12Z)/0:0); catalysed by Glycerol-3-phosphate acyltransferase 2, mitochondrial (Gpat2)
3. LPA(18:2(9Z,12Z)/0:0) + cis-Vaccenoyl-CoA => Coenzyme A + PA(18:2(9Z,12Z)/18:1(11Z)); catalysed by 1-acylglycerol-3-phosphate O-acyltransferase 1
4. Transport: PA(18:2(9Z,12Z)/18:1(11Z)) [Mitochondrial Outer Membrane] => PA(18:2(9Z,12Z)/18:1(11Z)) [Mitochondrial Inner Membrane]
5. Cytidine triphosphate + PA(18:2(9Z,12Z)/18:1(11Z)) => CDP-DG(18:2(9Z,12Z)/18:1(11Z)) + Pyrophosphate; catalysed by Phosphatidate cytidylyltransferase (Cds2); EC 2.7.7.41
6. CDP-DG(18:2(9Z,12Z)/18:1(11Z)) + Glycerol 3-phosphate => Cytidine monophosphate + PGP(18:2(9Z,12Z)/18:1(11Z)); catalysed by CDP-diacylglycerol--glycerol-3-phosphate 3-phosphatidyltransferase (Pgs1); EC 2.7.8.5
7. Water + PGP(18:2(9Z,12Z)/18:1(11Z)) => PG(18:2(9Z,12Z)/18:1(11Z)) + Phosphate; catalysed by Phosphatidylglycerophosphatase and protein-tyrosine phosphatase 1 (Ptpmt1)
8. PG(18:2(9Z,12Z)/18:1(11Z)) + CDP-DG(18:2(9Z,12Z)/18:2(9Z,12Z)) => Cytidine monophosphate + CL(18:2(9Z,12Z)/18:1(11Z)/18:2(9Z,12Z)/18:2(9Z,12Z)); catalysed by Cardiolipin synthase (CMP-forming) (Crls1)

## Linked pathways
Glycolysis via Dihydroxyacetone phosphate

## Proteins
Phosphatidate cytidylyltransferase (Cds2, G3V8W2); Phosphatidylglycerophosphatase and protein-tyrosine phosphatase 1 (Ptpmt1, G3V7B6); CDP-diacylglycerol--glycerol-3-phosphate 3-phosphatidyltransferase (Pgs1, D4A5W8); Cardiolipin synthase (CMP-forming) (Crls1, Q5U2V5); Glycerol-3-phosphate dehydrogenase [NAD(+)] (Gpd1l, D3ZAP9); Glycerol-3-phosphate acyltransferase 2, mitochondrial (Gpat2, D3ZI76); 1-acylglycerol-3-phosphate O-acyltransferase 1

## Metabolites
CDP-DG(18:2(9Z,12Z)/18:1(11Z)); CDP-DG(18:2(9Z,12Z)/18:2(9Z,12Z)); CL(18:2(9Z,12Z)/18:1(11Z)/18:2(9Z,12Z)/18:2(9Z,12Z)); Coenzyme A; Cytidine monophosphate; Cytidine triphosphate; Dihydroxyacetone phosphate; Glycerol 3-phosphate; Hydrogen Ion; LPA(18:2(9Z,12Z)/0:0); Linoleoyl-CoA; NAD; NADH; PA(18:2(9Z,12Z)/18:1(11Z)); PG(18:2(9Z,12Z)/18:1(11Z)); PGP(18:2(9Z,12Z)/18:1(11Z)); Phosphate; Pyrophosphate; Water; cis-Vaccenoyl-CoA